AGORA2 Escherichia coli EC1870: Squalene and cholesterol synthesis
Organism: Escherichia coli EC1870
4 reactions and 7 genes.

reaction | equation | compartment | EC | gene rule | PMID
DPMVDc: Diphosphomevalonate Decarboxylase, Cytosol | (R)-5-Diphosphomevalonate + ATP -> ADP + Carbon dioxide + Isopentenyl diphosphate + hydrogenphosphate | cytosol | - | WP_000137640.1 | -
IPDDI: Isopentenyl-Diphosphate D-Isomerase | Isopentenyl diphosphate <-> Dimethylallyl diphosphate | cytosol | 5.3.3.2 | BE41_RS19470 or WP_001192814.1 | -
FDPDPL: (2E,6E)-farnesyl-diphosphate diphosphate-lyase(alpha-farnesene-forming) | Farnesyl diphosphate <-> alpha-Farnesene + Diphosphate | cytosol | - | WP_001297933.1 or BE41_RS16150 | -
MEVK1c: Mevalonate Kinase (ATP) Cytosol | ATP + (R)-mevalonate -> (R)-5-phosphonatomevalonate(3-) + ADP + proton | cytosol | - | BE41_RS16740 or WP_001219315.1 | -

Genes: WP_000137640.1, WP_001297933.1, BE41_RS16150, BE41_RS19470, WP_001192814.1, BE41_RS16740, WP_001219315.1